# Metabolic pathways - Sphingomonas sp. MM-1 (part 6 of 8)
KEGG pathway sphm01100
Organism: Sphingomonas sp. MM-1 (Prokaryotes > Bacteria > Alphaproteobacteria > Sphingomonas)
Projected from a reference pathway through KEGG orthologs, so not all of it need apply to this organism.

Further reactions:
* Malonyl-[acyl-carrier protein] + Hexadecanoyl-[acp] <=> 3-Oxostearoyl-[acp]. Hexadecanoyl-[acp] + Malonyl-[acyl-carrier protein] <=> 3-Oxostearoyl-[acp] + Acyl-carrier protein + CO2 (R07762, EC 2.3.1.179). Catalysed by 3-oxoacyl-[acyl-carrier-protein] synthase II: G432_01795.
* 3-Oxostearoyl-[acp] <=> (3R)-3-Hydroxyoctadecanoyl-[acyl-carrier protein]. 3-Oxostearoyl-[acp] + NADPH + H+ <=> (3R)-3-Hydroxyoctadecanoyl-[acyl-carrier protein] + NADP+ (R07763, EC 1.1.1.100). Catalysed by 3-oxoacyl-[acyl-carrier protein] reductase: G432_01050, G432_01805, G432_04840, G432_05395, G432_16295, G432_16465, G432_16585, G432_16945.
* (3R)-3-Hydroxyoctadecanoyl-[acyl-carrier protein] <=> (2E)-Octadecenoyl-[acp]. (3R)-3-Hydroxyoctadecanoyl-[acyl-carrier protein] <=> (2E)-Octadecenoyl-[acp] + H2O (R07764, EC 2.3.1.-, 4.2.1.-). Catalysed by 3-hydroxyacyl-[acyl-carrier-protein] dehydratase: G432_04240.
* (2E)-Octadecenoyl-[acp] <=> Octadecanoyl-[acyl-carrier protein]. (2E)-Octadecenoyl-[acp] + NADH + H+ <=> Octadecanoyl-[acyl-carrier protein] + NAD+ (R07765, EC 1.3.1.9). Catalysed by enoyl-[acyl-carrier protein] reductase I: G432_15220; enoyl-[acyl-carrier protein] reductase II: G432_17550.
* Retinol <=> Retinal. Retinol + NAD+ <=> Retinal + NADH + H+ (R02124, EC 1.1.1.1). Catalysed by S-(hydroxymethyl)glutathione dehydrogenase / alcohol dehydrogenase: G432_12585, G432_20600; alcohol dehydrogenase, propanol-preferring: G432_03540, G432_19585.
* CoA <=> Acyl-carrier protein. CoA + Apo-[acyl-carrier protein] <=> Adenosine 3',5'-bisphosphate + Acyl-carrier protein (R01625, EC 2.7.8.7). Catalysed by holo-[acyl-carrier protein] synthase: acpS (G432_14230).
* Pantetheine 4'-phosphate <=> Dephospho-CoA. Dephospho-CoA + H2O <=> Pantetheine 4'-phosphate + AMP (R03036, EC 3.6.1.9). Catalysed by nucleoside triphosphate diphosphatase: G432_01185.
* Acetoacetyl-CoA <=> Acetoacetate. Succinyl-CoA + Acetoacetate <=> Succinate + Acetoacetyl-CoA (R00410, EC 2.8.3.5). Catalysed by 3-oxoacid CoA-transferase subunit A: G432_14065, G432_15080, G432_19935; 3-oxoacid CoA-transferase subunit B: G432_14060, G432_15075, G432_19940.
* Acetoacetyl-CoA <=> (S)-3-Hydroxybutanoyl-CoA. (S)-3-Hydroxybutanoyl-CoA + NADP+ <=> Acetoacetyl-CoA + NADPH + H+ (R01976, EC 1.1.1.157). Catalysed by 3-hydroxybutyryl-CoA dehydrogenase: G432_08900.
* (R)-3-Hydroxybutanoyl-CoA <=> Poly-beta-hydroxybutyrate. n (R)-3-Hydroxybutanoyl-CoA <=> Poly-beta-hydroxybutyrate + n CoA (R04254, EC 2.3.1.304). Catalysed by poly[(R)-3-hydroxyalkanoate] polymerase subunit PhaC: G432_09065, G432_16165.
* Poly-beta-hydroxybutyrate <=> (R)-3-((R)-3-Hydroxybutanoyloxy)butanoate. Poly-beta-hydroxybutyrate + H2O <=> Poly[(R)-3-hydroxybutanoate]x + (R)-3-((R)-3-Hydroxybutanoyloxy)butanoate (R05118, EC 3.1.1.75). Catalysed by poly(3-hydroxybutyrate) depolymerase: G432_16215.
* Propanoyl-CoA <=> 2-Methylacetoacetyl-CoA. Propanoyl-CoA + Acetyl-CoA <=> CoA + 2-Methylacetoacetyl-CoA (R00927, EC 2.3.1.16). Catalysed by acetyl-CoA acyltransferase: G432_01025.
* Propanoyl-CoA <=> Enzyme N6-(S-propyldihydrolipoyl)lysine. Propanoyl-CoA + Enzyme N6-(dihydrolipoyl)lysine <=> CoA + Enzyme N6-(S-propyldihydrolipoyl)lysine (R10998, EC 2.3.1.168). Catalysed by 2-oxoisovalerate dehydrogenase E2 component (dihydrolipoyl transacylase): G432_01715.
* 2-Chloro-3-oxoadipate <=> 2,5-Dichloro-4-oxohex-2-enedioate. 2,5-Dichloro-4-oxohex-2-enedioate + 2 NADH + 2 H+ <=> 2-Chloro-3-oxoadipate + Hydrochloric acid + 2 NAD+ (R06848, EC 1.3.1.32). Catalysed by maleylacetate reductase: G432_19745, G432_21280, G432_21925.
* 2,5-Dichloro-4-oxohex-2-enedioate <=> 2,5-Dichloro-carboxymethylenebut-2-en-4-olide. 2,5-Dichloro-carboxymethylenebut-2-en-4-olide + H2O <=> 2,5-Dichloro-4-oxohex-2-enedioate (R06835, EC 3.1.1.45). Catalysed by carboxymethylenebutenolidase: G432_02555, G432_10185.
* L-Glutamate <=> L-Glutamine. L-Glutamine + H2O <=> L-Glutamate + Ammonia (R00256, EC 3.5.1.2, 6.3.5.5). Catalysed by carbamoyl-phosphate synthase large subunit: carB; carbamoyl-phosphate synthase small subunit: G432_00680; phosphoribosylformylglycinamidine synthase subunit PurQ / glutaminase: G432_17760.
* L-Glutamate <=> D-Glutamate (R00260, EC 5.1.1.3). Catalysed by glutamate racemase: G432_04070.
* 2-Oxoglutarate <=> L-Glutamate. 2 L-Glutamate + NADP+ <=> L-Glutamine + 2-Oxoglutarate + NADPH + H+ (R00114, EC 1.4.1.13). Catalysed by glutamate synthase (NADPH) large chain: G432_13005; glutamate synthase (NADPH) small chain: G432_13000.
* L-Glutamate <=> (S)-1-Pyrroline-5-carboxylate. (S)-1-Pyrroline-5-carboxylate + NAD+ + 2 H2O <=> L-Glutamate + NADH + H+ (R00707, EC 1.2.1.88). Catalysed by RHH-type transcriptional regulator, proline utilization regulon repressor / proline dehydrogenase / delta 1-pyrroline-5-carboxylate dehydrogenase: putA.
* 2-Oxoglutarate <=> L-Glutamate. L-Glutamate + NAD+ + H2O <=> 2-Oxoglutarate + Ammonia + NADH + H+ (R00243, EC 1.4.1.2). Catalysed by glutamate dehydrogenase: G432_05850.
* Glycine + 2-Oxoglutarate <=> Glyoxylate + L-Glutamate. Glycine + H2O + Oxygen <=> Glyoxylate + Ammonia + Hydrogen peroxide (R00366, EC 1.4.3.3). Catalysed by D-amino-acid oxidase: G432_06125.
* (4R)-4-Hydroxy-2-oxoglutarate <=> L-erythro-4-Hydroxyglutamate. L-erythro-4-Hydroxyglutamate + 2-Oxoglutarate <=> (4R)-4-Hydroxy-2-oxoglutarate + L-Glutamate (R05052, EC 2.6.1.1). Catalysed by aspartate aminotransferase: G432_11895.
* L-erythro-4-Hydroxyglutamate <=> L-1-Pyrroline-3-hydroxy-5-carboxylate. L-1-Pyrroline-3-hydroxy-5-carboxylate + NAD+ + 2 H2O <=> L-erythro-4-Hydroxyglutamate + NADH + H+ (R04444, EC 1.2.1.88). Catalysed by RHH-type transcriptional regulator, proline utilization regulon repressor / proline dehydrogenase / delta 1-pyrroline-5-carboxylate dehydrogenase: putA.
* L-erythro-4-Hydroxyglutamate <=> L-1-Pyrroline-3-hydroxy-5-carboxylate. L-1-Pyrroline-3-hydroxy-5-carboxylate + NADP+ + 2 H2O <=> L-erythro-4-Hydroxyglutamate + NADPH + H+ (R04445, EC 1.2.1.88). Catalysed by RHH-type transcriptional regulator, proline utilization regulon repressor / proline dehydrogenase / delta 1-pyrroline-5-carboxylate dehydrogenase: putA.
* L-erythro-4-Hydroxyglutamate <=> L-4-Hydroxyglutamate semialdehyde. L-erythro-4-Hydroxyglutamate + NADH + H+ <=> L-4-Hydroxyglutamate semialdehyde + NAD+ + H2O (R05051, EC 1.2.1.88). Catalysed by RHH-type transcriptional regulator, proline utilization regulon repressor / proline dehydrogenase / delta 1-pyrroline-5-carboxylate dehydrogenase: putA.
* Glyoxylate <=> Glycolate. Glycolate + Acceptor <=> Glyoxylate + Reduced acceptor (R00476, EC 1.1.99.14). Catalysed by glycolate dehydrogenase FAD-linked subunit: G432_00465.
* Glycine <=> L-Threonine. L-Threonine <=> Glycine + Acetaldehyde (R00751, EC 4.1.2.48). Catalysed by threonine aldolase: G432_15165.
* Pyruvate <=> (S)-Lactate. (S)-Lactate + 2 Ferricytochrome c <=> Pyruvate + 2 Ferrocytochrome c + 2 H+ (R00196, EC 1.1.2.3). Catalysed by L-lactate dehydrogenase (cytochrome): G432_06245.
* Acetate <=> Acetyl adenylate. ATP + Acetate <=> Diphosphate + Acetyl adenylate (R00316, EC 6.2.1.1). Catalysed by acetyl-CoA synthetase: G432_18270.
* Acetyl adenylate <=> Acetyl-CoA. Acetyl adenylate + CoA <=> AMP + Acetyl-CoA (R00236, EC 6.2.1.1). Catalysed by acetyl-CoA synthetase: G432_18270.
* Acetaldehyde <=> Acetate. Acetaldehyde + NAD+ + H2O <=> Acetate + NADH + H+ (R00710, EC 1.2.1.3). Catalysed by aldehyde dehydrogenase (NAD+): G432_12725, G432_16280, G432_16955; alcohol / (R,R)-butanediol / aldehyde dehydrogenase: G432_02300.
* Acetaldehyde <=> Acetate. Acetaldehyde + NADP+ + H2O <=> Acetate + NADPH + H+ (R00711, EC 1.2.1.-). Catalysed by aldehyde dehydrogenase: G432_19590.
* alpha-D-Ribose 1,2-cyclic phosphate 5-phosphate <=> D-Ribose 1,5-bisphosphate. alpha-D-Ribose 1,2-cyclic phosphate 5-phosphate + H2O <=> D-Ribose 1,5-bisphosphate (R10205, EC 3.1.4.55). Catalysed by phosphoribosyl 1,2-cyclic phosphate phosphodiesterase: G432_00640.
* Pyruvate <=> (R)-Lactate. (R)-Lactate + 2 Ferricytochrome c <=> Pyruvate + 2 Ferrocytochrome c + 2 H+ (R00197, EC 1.1.2.4). Catalysed by D-lactate dehydrogenase (cytochrome): G432_12885.
* Acetyl phosphate <=> Acetate. Acetyl phosphate + H2O <=> Acetate + Orthophosphate (R00317, EC 3.6.1.7). Catalysed by acylphosphatase: G432_06365.
* Pyruvate <=> L-Cysteine. L-Cysteine + H2O <=> Hydrogen sulfide + Pyruvate + Ammonia (R00782, EC 4.4.1.13). Catalysed by cysteine-S-conjugate beta-lyase: G432_09770.
* L-Cystine <=> Thiocysteine. L-Cystine + H2O <=> Pyruvate + Ammonia + Thiocysteine (R02408, EC 4.4.1.13). Catalysed by cysteine-S-conjugate beta-lyase: G432_09770.
* L-Cysteate <=> 3-Sulfopyruvate. L-Cysteate + 2-Oxoglutarate <=> 3-Sulfopyruvate + L-Glutamate (R02433, EC 2.6.1.1). Catalysed by aspartate aminotransferase: G432_11895.
* D-Alanine <=> D-Alanyl-D-alanine. ATP + 2 D-Alanine <=> ADP + Orthophosphate + D-Alanyl-D-alanine (R01150, EC 6.3.2.4). Catalysed by D-alanine-D-alanine ligase: ddl (G432_05530).
* Pyruvate <=> Mercaptopyruvate. Mercaptopyruvate + Thioredoxin <=> Hydrogen sulfide + Pyruvate + Thioredoxin disulfide (R03105, EC 2.8.1.2). Catalysed by thiosulfate/3-mercaptopyruvate sulfurtransferase: G432_09765.
* 3-Sulfinylpyruvate <=> 3-Sulfino-L-alanine. 3-Sulfino-L-alanine + 2-Oxoglutarate <=> 3-Sulfinylpyruvate + L-Glutamate (R02619, EC 2.6.1.1). Catalysed by aspartate aminotransferase: G432_11895.
* L-Cysteine + [Enzyme]-cysteine <=> [Enzyme]-S-sulfanylcysteine. [Enzyme]-cysteine + L-Cysteine <=> [Enzyme]-S-sulfanylcysteine + L-Alanine (R07460, EC 2.8.1.7). Catalysed by cysteine desulfurase: G432_03425, G432_03430.
* Mercaptopyruvate <=> L-Cysteine. L-Cysteine + 2-Oxoglutarate <=> Mercaptopyruvate + Glutamate (R00896, EC 2.6.1.1). Catalysed by aspartate aminotransferase: G432_11895.
* Phosphoenolpyruvate <=> Pyruvate. Nucleoside triphosphate + Pyruvate <=> NDP + Phosphoenolpyruvate (R02320, EC 2.7.1.40). Catalysed by pyruvate kinase: G432_11905.
* Enolpyruvoyl-2-diphospho-5'-guanosine <=> Dehydro coenzyme F420-0. Enolpyruvoyl-2-diphospho-5'-guanosine + 7,8-Didemethyl-8-hydroxy-5-deazariboflavin <=> GMP + Dehydro coenzyme F420-0 (R12648, EC 2.7.8.28). Catalysed by LPPG:FO 2-phospho-L-lactate transferase: G432_18315.
* Oxaloacetate <=> L-Aspartate. L-Aspartate + H2O + Oxygen <=> Oxaloacetate + Ammonia + Hydrogen peroxide (R00357, EC 1.4.3.16). Catalysed by L-aspartate oxidase: G432_11295.
* Glyoxylate <=> Glycolate. Glycolate + NAD+ <=> Glyoxylate + NADH + H+ (R00717, EC 1.1.1.26). Catalysed by glyoxylate reductase: G432_00255.
* 2-Oxoglutarate <=> Succinyl-CoA. 2-Oxoglutarate + CoA + NAD+ <=> Succinyl-CoA + CO2 + NADH + H+ (R08549, EC 1.2.1.105). Catalysed by 2-oxoglutarate dehydrogenase E1 component: sucA; dihydrolipoyl dehydrogenase: G432_03945, G432_08180; 2-oxoglutarate dehydrogenase E2 component (dihydrolipoamide succinyltransferase): G432_03950.
* D-Glutamate <=> D-Glutamine. D-Glutamine + H2O <=> D-Glutamate + Ammonia (R01579, EC 3.5.1.2). Catalysed by phosphoribosylformylglycinamidine synthase subunit PurQ / glutaminase: G432_17760.
* (3S)-Citramalyl-CoA <=> Itaconyl-CoA. (3S)-Citramalyl-CoA <=> Itaconyl-CoA + H2O (R02491, EC 4.2.1.56). Catalysed by itaconyl-CoA hydratase: G432_00490.
* 2-Methylpropanoyl-CoA <=> 2-Methylprop-2-enoyl-CoA. 2-Methylpropanoyl-CoA + Acceptor <=> 2-Methylprop-2-enoyl-CoA + Reduced acceptor (R02661, EC 1.3.8.7). Catalysed by acyl-CoA dehydrogenase: G432_01960, G432_10750, G432_20540.
* 2-Methylprop-2-enoyl-CoA <=> (S)-3-Hydroxyisobutyryl-CoA. 2-Methylprop-2-enoyl-CoA + H2O <=> (S)-3-Hydroxyisobutyryl-CoA (R04224, EC 4.2.1.17). Catalysed by enoyl-CoA hydratase: G432_12780.
* (S)-3-Hydroxyisobutyrate <=> (S)-Methylmalonate semialdehyde. (S)-3-Hydroxyisobutyrate + NAD+ <=> (S)-Methylmalonate semialdehyde + NADH + H+ (R05066, EC 1.1.1.31). Catalysed by 3-hydroxyisobutyrate dehydrogenase: G432_12785.
* (S)-Methylmalonate semialdehyde <=> Propanoyl-CoA. (S)-Methylmalonate semialdehyde + CoA + NAD+ <=> Propanoyl-CoA + CO2 + NADH + H+ (R00935, EC 1.2.1.27). Catalysed by malonate-semialdehyde dehydrogenase (acetylating) / methylmalonate-semialdehyde dehydrogenase: G432_12760.
* (S)-Methylmalonate semialdehyde <=> Methylmalonate. (S)-Methylmalonate semialdehyde + NAD+ + H2O <=> Methylmalonate + NADH + H+ (R03869, EC 1.2.1.3). Catalysed by aldehyde dehydrogenase (NAD+): G432_12725, G432_16280, G432_16955.
* 2-Methylpropanoyl-CoA <=> [Dihydrolipoyllysine-residue (2-methylpropanoyl)transferase] S-(2-methylpropanoyl)dihydrolipoyllysine. 2-Methylpropanoyl-CoA + Enzyme N6-(dihydrolipoyl)lysine <=> CoA + [Dihydrolipoyllysine-residue (2-methylpropanoyl)transferase] S-(2-methylpropanoyl)dihydrolipoyllysine (R02662, EC 2.3.1.168). Catalysed by 2-oxoisovalerate dehydrogenase E2 component (dihydrolipoyl transacylase): G432_01715.
* (9Z,12Z,15Z)-Octadecatrienoic acid <=> Phosphatidylcholine. Phosphatidylcholine + H2O <=> 1-Acyl-sn-glycero-3-phosphocholine + (9Z,12Z,15Z)-Octadecatrienoic acid (R07859, EC 3.1.1.4). Catalysed by phospholipase A1/A2: G432_17195, G432_21755.
* (9Z,12Z,15Z)-Octadecatrienoic acid <=> Phosphatidylcholine. Phosphatidylcholine + H2O <=> 2-Acyl-sn-glycero-3-phosphocholine + (9Z,12Z,15Z)-Octadecatrienoic acid (R07860, EC 3.1.1.32). Catalysed by phospholipase A1/A2: G432_17195, G432_21755.
* Phenylpyruvate <=> 2-Hydroxyphenylacetate. Phenylpyruvate + Oxygen <=> 2-Hydroxyphenylacetate + CO2 (R01372, EC 1.13.11.27). Catalysed by 4-hydroxyphenylpyruvate dioxygenase: G432_01410.
* L-Phenylalanine <=> L-Tyrosine. Tetrahydrobiopterin + L-Phenylalanine + Oxygen <=> Dihydrobiopterin + L-Tyrosine + H2O (R01795, EC 1.14.16.1). Catalysed by phenylalanine-4-hydroxylase: phhA (G432_16830).
* Mandelonitrile <=> Prunasin. Prunasin + H2O <=> Mandelonitrile + D-Glucose (R02558, EC 3.2.1.21). Catalysed by beta-glucosidase: G432_07180, G432_12105, G432_12110, G432_16625, G432_16635.
* Prunasin <=> Amygdalin. Prunasin + D-Glucose <=> Amygdalin + H2O (R02985, EC 3.2.1.21). Catalysed by beta-glucosidase: G432_07180, G432_12105, G432_12110, G432_16625, G432_16635.
* Quercetin <=> Isoquercitrin. Isoquercitrin + H2O <=> Quercetin + beta-D-Glucose (R13065, EC 3.2.1.21). Catalysed by beta-glucosidase: G432_07180, G432_12105, G432_12110, G432_16625, G432_16635.
* Itaconate <=> Itaconyl-CoA. ATP + Itaconate + CoA <=> ADP + Orthophosphate + Itaconyl-CoA (R02404, EC 6.2.1.5). Catalysed by succinyl-CoA synthetase alpha subunit: G432_03960; succinyl-CoA synthetase beta subunit: sucC.
* Itaconate <=> Itaconyl-CoA. Succinyl-CoA + Itaconate <=> Succinate + Itaconyl-CoA (R02407, EC 2.8.3.-). Catalysed by itaconate CoA-transferase: G432_15630.
* GTP <=> GMP. GTP + H2O <=> GMP + Diphosphate (R00426, EC 3.6.1.9). Catalysed by nucleoside triphosphate diphosphatase: G432_01185.
* GTP <=> Guanosine 3'-diphosphate 5'-triphosphate. ATP + GTP <=> AMP + Guanosine 3'-diphosphate 5'-triphosphate (R00429, EC 2.7.6.5). Catalysed by GTP diphosphokinase / guanosine-3',5'-bis(diphosphate) 3'-diphosphatase: G432_11740.
* Guanosine 3'-diphosphate 5'-triphosphate <=> Guanosine 3',5'-bis(diphosphate). Guanosine 3'-diphosphate 5'-triphosphate + H2O <=> Guanosine 3',5'-bis(diphosphate) + Orthophosphate (R03409, EC 3.6.1.11, 3.6.1.40). Catalysed by exopolyphosphatase / guanosine-5'-triphosphate,3'-diphosphate pyrophosphatase: G432_09380, G432_17985.
* Guanosine 3',5'-bis(diphosphate) <=> GDP. Guanosine 3',5'-bis(diphosphate) + H2O <=> GDP + Diphosphate (R00336, EC 3.1.7.2). Catalysed by GTP diphosphokinase / guanosine-3',5'-bis(diphosphate) 3'-diphosphatase: G432_11740.
* GDP <=> GTP. GTP + Pyruvate <=> GDP + Phosphoenolpyruvate (R00430, EC 2.7.1.40). Catalysed by pyruvate kinase: G432_11905.
* GTP <=> 3',5'-Cyclic GMP. GTP <=> 3',5'-Cyclic GMP + Diphosphate (R00434, EC 4.6.1.1). Catalysed by adenylate cyclase: G432_01425.
* Xanthosine 5'-phosphate <=> Xanthosine. Xanthosine 5'-phosphate + H2O <=> Xanthosine + Orthophosphate (R02719, EC 3.1.3.5). Catalysed by 5'/3'-nucleotidase: surE.
* dGTP <=> dGMP. dGTP + H2O <=> dGMP + Diphosphate (R01855, EC 3.6.1.-). Catalysed by XTP/dITP diphosphohydrolase: G432_02500.
* dGTP <=> Deoxyguanosine. dGTP + H2O <=> Deoxyguanosine + Triphosphate (R01856, EC 3.1.5.1). Catalysed by dGTPase: G432_05505.
* Deoxyguanosine <=> dGMP. dGMP + H2O <=> Deoxyguanosine + Orthophosphate (R01968, EC 3.1.3.5). Catalysed by 5'/3'-nucleotidase: surE.
* Dihydrofolate <=> Folate. Dihydrofolate + NAD+ <=> Folate + NADH + H+ (R02235, EC 1.5.1.3). Catalysed by dihydrofolate reductase: G432_09820.
* Folate <=> Tetrahydrofolate. Tetrahydrofolate + 2 NAD+ <=> Folate + 2 NADH + 2 H+ (R00937, EC 1.5.1.3). Catalysed by dihydrofolate reductase: G432_09820.
* Tetrahydrofolate <=> 10-Formyltetrahydrofolate. 10-Formyltetrahydrofolate + H2O <=> Formate + Tetrahydrofolate (R00944, EC 3.5.1.10). Catalysed by formyltetrahydrofolate deformylase: purU (G432_06335).
* Folinic acid <=> 5,10-Methenyltetrahydrofolate. ATP + Folinic acid + H+ <=> ADP + Orthophosphate + 5,10-Methenyltetrahydrofolate (R02301, EC 6.3.3.2). Catalysed by 5-formyltetrahydrofolate cyclo-ligase: G432_17790.
* Tetrahydrofolate <=> 10-Formyltetrahydrofolate. L-Methionyl-tRNA + 10-Formyltetrahydrofolate <=> Tetrahydrofolate + N-Formylmethionyl-tRNA (R03940, EC 2.1.2.9). Catalysed by methionyl-tRNA formyltransferase: G432_02995.
* Tetrahydrofolate <=> 5,10-Methenyltetrahydrofolate. 5'-Phosphoribosylglycinamide + 5,10-Methenyltetrahydrofolate + H2O <=> 5'-Phosphoribosyl-N-formylglycinamide + Tetrahydrofolate (R04326, EC 2.1.2.2). Catalysed by phosphoribosylglycinamide formyltransferase 1: G432_17960.
* Folate <=> Tetrahydrofolate. Tetrahydrofolate + 2 NADP+ <=> Folate + 2 NADPH + 2 H+ (R00940, EC 1.5.1.3). Catalysed by dihydrofolate reductase: G432_09820.
* Dihydrofolate <=> Folate. Dihydrofolate + NADP+ <=> Folate + NADPH + H+ (R02236, EC 1.5.1.3). Catalysed by dihydrofolate reductase: G432_09820.
* L-Methionine <=> Methanethiol. O-Acetyl-L-homoserine + Methanethiol <=> L-Methionine + Acetate (R00651, EC 2.5.1.49). Catalysed by O-acetylhomoserine (thiol)-lyase: G432_10970.
* Thiosulfate <=> Sulfite. Thiosulfate + Cyanide ion <=> Sulfite + Thiocyanate (R01931, EC 2.8.1.1). Catalysed by thiosulfate/3-mercaptopyruvate sulfurtransferase: G432_09765.
* AMP <=> Adenine. AMP + H2O <=> Adenine + D-Ribose 5-phosphate (R00182, EC 3.2.2.4). Catalysed by AMP nucleosidase: G432_16490.
* Adenosine <=> Adenine. Adenosine + Orthophosphate <=> Adenine + alpha-D-Ribose 1-phosphate (R01561, EC 2.4.2.1). Catalysed by purine-nucleoside/S-methyl-5'-thioadenosine phosphorylase / adenosine deaminase: G432_13215.
* AMP <=> Adenine. AMP + Diphosphate <=> Adenine + 5-Phospho-alpha-D-ribose 1-diphosphate (R00190, EC 2.4.2.7). Catalysed by adenine phosphoribosyltransferase: G432_02025.
* ATP <=> AMP. ATP + H2O <=> AMP + Diphosphate (R00087, EC 3.6.1.9). Catalysed by nucleoside triphosphate diphosphatase: G432_01185.
* ATP <=> 3',5'-Cyclic AMP. ATP <=> 3',5'-Cyclic AMP + Diphosphate (R00089, EC 4.6.1.1). Catalysed by adenylate cyclase: G432_01425.
* 3',5'-Cyclic AMP <=> AMP. 3',5'-Cyclic AMP + H2O <=> AMP (R00191, EC 3.1.4.53). Catalysed by 3',5'-cyclic-AMP phosphodiesterase: G432_03475.
* dATP <=> dADP. dATP + Pyruvate <=> dADP + Phosphoenolpyruvate (R01138, EC 2.7.1.40). Catalysed by pyruvate kinase: G432_11905.
* dADP <=> dAMP. ATP + dAMP <=> ADP + dADP (R01547, EC 2.7.4.3). Catalysed by adenylate kinase: adk.
* dAMP <=> Deoxyadenosine. dAMP + H2O <=> Deoxyadenosine + Orthophosphate (R02088, EC 3.1.3.5). Catalysed by 5'/3'-nucleotidase: surE.
* Methanesulfonic acid <=> Sulfite. Methanesulfonic acid + Reduced FMN + Oxygen <=> FMN + Sulfite + H2O + Formaldehyde (R10206, EC 1.14.14.34, 1.14.14.5). Catalysed by FMN reductase: G432_17415; alkanesulfonate monooxygenase: G432_15800, G432_15805.
* L-Methionine <=> Methanethiol. L-Methionine + H2O <=> Methanethiol + Ammonia + 2-Oxobutanoate (R00654, EC 4.4.1.11). Catalysed by methionine-gamma-lyase: G432_10705.
* L-Methionine <=> L-Methionine S-oxide. L-Methionine + Thioredoxin disulfide + H2O <=> L-Methionine S-oxide + Thioredoxin (R02025, EC 1.8.4.14). Catalysed by L-methionine (R)-S-oxide reductase: G432_08200.
* Cob(I)yrinate a,c diamide <=> Adenosyl cobyrinate a,c diamide. Cob(I)yrinate a,c diamide + ATP <=> Adenosyl cobyrinate a,c diamide + Triphosphate (R05220, EC 2.5.1.17). Catalysed by cob(I)alamin adenosyltransferase: G432_08885; cob(I)alamin adenosyltransferase: G432_15615.
* 1-(5'-Phosphoribosyl)-5-amino-4-imidazolecarboxamide <=> 5-Amino-4-imidazolecarboxyamide. 1-(5'-Phosphoribosyl)-5-amino-4-imidazolecarboxamide + Diphosphate <=> 5-Amino-4-imidazolecarboxyamide + 5-Phospho-alpha-D-ribose 1-diphosphate (R04378, EC 2.4.2.7). Catalysed by adenine phosphoribosyltransferase: G432_02025.
* Dimethylallyl diphosphate <=> tRNA containing 6-isopentenyladenosine. Dimethylallyl diphosphate + tRNA adenine <=> Diphosphate + tRNA containing 6-isopentenyladenosine (R01122, EC 2.5.1.75). Catalysed by tRNA dimethylallyltransferase: miaA (G432_14440).
* 3-Methyl-2-oxobutanoic acid <=> L-Valine. L-Valine + H2O + NAD+ <=> 3-Methyl-2-oxobutanoic acid + Ammonia + NADH + H+ (R01434, EC 1.4.1.9). Catalysed by leucine dehydrogenase: G432_00795.
* 3-Methyl-2-oxobutanoic acid <=> [Dihydrolipoyllysine-residue (2-methylpropanoyl)transferase] S-(2-methylpropanoyl)dihydrolipoyllysine. 3-Methyl-2-oxobutanoic acid + Enzyme N6-(lipoyl)lysine <=> [Dihydrolipoyllysine-residue (2-methylpropanoyl)transferase] S-(2-methylpropanoyl)dihydrolipoyllysine + CO2 (R01701, EC 1.2.4.4). Catalysed by 2-oxoisovalerate dehydrogenase E1 component subunit alpha: G432_01725; 2-oxoisovalerate dehydrogenase E1 component subunit beta: G432_01720.
* 2-Oxobutanoate <=> 2-(alpha-Hydroxypropyl)thiamine diphosphate. 2-Oxobutanoate + Thiamin diphosphate <=> 2-(alpha-Hydroxypropyl)thiamine diphosphate + CO2 (R10996, EC 1.2.4.4). Catalysed by 2-oxoisovalerate dehydrogenase E1 component subunit alpha: G432_01725; 2-oxoisovalerate dehydrogenase E1 component subunit beta: G432_01720.
* 2-(alpha-Hydroxypropyl)thiamine diphosphate <=> Enzyme N6-(S-propyldihydrolipoyl)lysine. 2-(alpha-Hydroxypropyl)thiamine diphosphate + Enzyme N6-(lipoyl)lysine <=> Enzyme N6-(S-propyldihydrolipoyl)lysine + Thiamin diphosphate (R10997, EC 1.2.4.4). Catalysed by 2-oxoisovalerate dehydrogenase E1 component subunit alpha: G432_01725; 2-oxoisovalerate dehydrogenase E1 component subunit beta: G432_01720.
* (S)-3-Methyl-2-oxopentanoic acid <=> L-Isoleucine. L-Isoleucine + NAD+ + H2O <=> (S)-3-Methyl-2-oxopentanoic acid + Ammonia + NADH + H+ (R02196, EC 1.4.1.9). Catalysed by leucine dehydrogenase: G432_00795.
* (S)-3-Methyl-2-oxopentanoic acid <=> [Dihydrolipoyllysine-residue (2-methylpropanoyl)transferase] S-(2-methylbutanoyl)dihydrolipoyllysine. (S)-3-Methyl-2-oxopentanoic acid + Enzyme N6-(lipoyl)lysine <=> [Dihydrolipoyllysine-residue (2-methylpropanoyl)transferase] S-(2-methylbutanoyl)dihydrolipoyllysine + CO2 (R04225, EC 1.2.4.4). Catalysed by 2-oxoisovalerate dehydrogenase E1 component subunit alpha: G432_01725; 2-oxoisovalerate dehydrogenase E1 component subunit beta: G432_01720.
* (S)-2-Methylbutanoyl-CoA <=> [Dihydrolipoyllysine-residue (2-methylpropanoyl)transferase] S-(2-methylbutanoyl)dihydrolipoyllysine. (S)-2-Methylbutanoyl-CoA + Enzyme N6-(dihydrolipoyl)lysine <=> CoA + [Dihydrolipoyllysine-residue (2-methylpropanoyl)transferase] S-(2-methylbutanoyl)dihydrolipoyllysine (R03174, EC 2.3.1.168). Catalysed by 2-oxoisovalerate dehydrogenase E2 component (dihydrolipoyl transacylase): G432_01715.
* D-Fructose 1-phosphate <=> Glycerone phosphate. D-Fructose 1-phosphate <=> Glycerone phosphate + D-Glyceraldehyde (R02568, EC 4.1.2.13). Catalysed by fructose-bisphosphate aldolase, class I: G432_17830.
* D-Mannose <=> D-Mannose 6-phosphate. Protein N(pi)-phospho-L-histidine + D-Mannose <=> Protein histidine + D-Mannose 6-phosphate (R02630, EC 2.7.1.191). Catalysed by mannose PTS system EIIA component: G432_02955.
* alpha-D-Glucose <=> beta-D-Glucose (R01602, EC 5.1.3.3). Catalysed by aldose 1-epimerase: G432_06485, G432_09665.
* beta-D-Glucose <=> beta-D-Glucose 6-phosphate. ATP + beta-D-Glucose <=> ADP + beta-D-Glucose 6-phosphate (R01600, EC 2.7.1.2). Catalysed by glucokinase: G432_11085, G432_16650.
* CTP <=> CMP. CTP + H2O <=> CMP + Diphosphate (R00515, EC 3.6.1.9, 3.6.1.-). Catalysed by nucleoside triphosphate diphosphatase: G432_01185; nucleoside triphosphate pyrophosphatase: G432_06860, G432_10220.
* CMP <=> Cytidine. CMP + H2O <=> Cytidine + Orthophosphate (R00511, EC 3.1.3.5). Catalysed by 5'/3'-nucleotidase: surE.
* Cytidine <=> Uridine. Cytidine + H2O <=> Uridine + Ammonia (R01878, EC 3.5.4.5). Catalysed by cytidine deaminase: G432_03070.
* CDP <=> CMP. ATP + CMP <=> ADP + CDP (R00512, EC 2.7.4.25). Catalysed by CMP/dCMP kinase: cmk (G432_15650).
* dCTP <=> dUTP. dCTP + H2O <=> dUTP + Ammonia (R02325, EC 3.5.4.13). Catalysed by dCTP deaminase: dcd (G432_03075).
* dUDP <=> dUMP. ATP + dUMP <=> ADP + dUDP (R02098, EC 2.7.4.9). Catalysed by dTMP kinase: G432_00620.
* D-Proline <=> 1-Pyrroline-2-carboxylate. D-Proline + Oxygen <=> 1-Pyrroline-2-carboxylate + Hydrogen peroxide (R02894, EC 1.4.3.3). Catalysed by D-amino-acid oxidase: G432_06125.
* L-Serine <=> Dehydroalanine. L-Serine <=> Dehydroalanine + H2O (R00590, EC 4.3.1.17). Catalysed by L-serine dehydratase: G432_11570.
* L-Serine <=> 5,10-Methylenetetrahydromethanopterin. L-Serine + 5,6,7,8-Tetrahydromethanopterin <=> 5,10-Methylenetetrahydromethanopterin + Glycine + H2O (R09099, EC 2.1.2.1). Catalysed by glycine hydroxymethyltransferase: glyA.
* N-Acetyl-D-glucosamine <=> N-Acetyl-alpha-D-glucosamine 1-phosphate. N-Acetyl-D-glucosamine + ATP <=> N-Acetyl-alpha-D-glucosamine 1-phosphate + ADP (R08968, EC 2.7.1.162, 2.7.1.-). Catalysed by N-acetylmuramate 1-kinase: G432_04520.
* Chitobiose <=> N-Acetyl-D-glucosamine. Chitobiose + H2O <=> 2 N-Acetyl-D-glucosamine (R00022, EC 3.2.1.52). Catalysed by beta-N-acetylhexosaminidase: G432_05490; hexosaminidase: G432_02400.
* Uroporphyrinogen I <=> Coproporphyrinogen I. Uroporphyrinogen I <=> Coproporphyrinogen I + 4 CO2 (R04972, EC 4.1.1.37). Catalysed by uroporphyrinogen decarboxylase: hemE.
* Heme <=> Heme O. Heme + H2O + trans,trans-Farnesyl diphosphate <=> Heme O + Diphosphate (R07411, EC 2.5.1.141). Catalysed by heme o synthase: G432_14255.
* Heme O <=> Heme A. Heme O + H2O + 2 Acceptor <=> Heme A + 2 Reduced acceptor (R07412, EC 1.17.99.9). Catalysed by heme a synthase: G432_14000.
* Hydroxyproline <=> L-1-Pyrroline-3-hydroxy-5-carboxylate. Hydroxyproline + NAD+ <=> L-1-Pyrroline-3-hydroxy-5-carboxylate + NADH + H+ (R03291, EC 1.5.1.2). Catalysed by pyrroline-5-carboxylate reductase: G432_14415.
* Hydroxyproline <=> L-1-Pyrroline-3-hydroxy-5-carboxylate. Hydroxyproline + NADP+ <=> L-1-Pyrroline-3-hydroxy-5-carboxylate + NADPH + H+ (R03293, EC 1.5.1.2). Catalysed by pyrroline-5-carboxylate reductase: G432_14415.
* UMP <=> UTP. UTP + H2O <=> UMP + Diphosphate (R00662, EC 3.6.1.9, 3.6.1.-). Catalysed by nucleoside triphosphate diphosphatase: G432_01185; nucleoside triphosphate pyrophosphatase: G432_06860, G432_10220.
* UMP <=> Uridine. UMP + H2O <=> Uridine + Orthophosphate (R00963, EC 3.1.3.5). Catalysed by 5'/3'-nucleotidase: surE.
* Riboflavin <=> FMN. FMN + H2O <=> Riboflavin + Orthophosphate (R00548, EC 3.1.3.2). Catalysed by acid phosphatase (class A): G432_11560.
* Thiamin diphosphate <=> Thiamin triphosphate. Thiamin diphosphate + ADP <=> Thiamin triphosphate + AMP (R11319, EC 2.7.4.3). Catalysed by adenylate kinase: adk.
* Inositol 1-phosphate <=> myo-Inositol. Inositol 1-phosphate + H2O <=> myo-Inositol + Orthophosphate (R01185, EC 3.1.3.25). Catalysed by myo-inositol-1(or 4)-monophosphatase: G432_00150, G432_11810.
* Menaquinone <=> Menaquinol. Menaquinone + H+ + NADH <=> Menaquinol + NAD+ (R02964, EC 1.6.5.2). Catalysed by NAD(P)H dehydrogenase (quinone): G432_16600; NAD(P)H dehydrogenase (quinone): G432_01775.
* 2-Polyprenyl-6-methoxyphenol <=> 2-Polyprenyl-6-methoxy-1,4-benzoquinone. 2-Polyprenyl-6-methoxyphenol + Oxygen <=> 2-Polyprenyl-6-methoxy-1,4-benzoquinone + H2O (R08773, EC 1.14.13.-). Catalysed by 2-octaprenyl-6-methoxyphenol hydroxylase: G432_09520.
* 2-Polyprenyl-6-methoxy-1,4-benzoquinone <=> 2-Polyprenyl-3-methyl-6-methoxy-1,4-benzoquinone. 2-Polyprenyl-6-methoxy-1,4-benzoquinone + S-Adenosyl-L-methionine <=> 2-Polyprenyl-3-methyl-6-methoxy-1,4-benzoquinone + S-Adenosyl-L-homocysteine (R08774). Catalysed by demethylmenaquinone methyltransferase / 2-methoxy-6-polyprenyl-1,4-benzoquinol methylase: G432_15325.
* 2-Polyprenyl-3-methyl-6-methoxy-1,4-benzoquinone <=> 2-Polyprenyl-3-methyl-5-hydroxy-6-methoxy-1,4-benzoquinone. 2-Polyprenyl-3-methyl-6-methoxy-1,4-benzoquinone + Reduced acceptor + Oxygen <=> 2-Polyprenyl-3-methyl-5-hydroxy-6-methoxy-1,4-benzoquinone + Acceptor + H2O (R08775, EC 1.14.13.-). Catalysed by 3-demethoxyubiquinol 3-hydroxylase: G432_04215.
* Links Ubiquinol and Ubiquinone. 2 Ubiquinol + Oxygen + 4 H+ <=> 2 Ubiquinone + 2 H2O + 4 H+ (R11325, EC 7.1.1.7). Catalysed by cytochrome bd ubiquinol oxidase subunit I: G432_16085, G432_20970; cytochrome bd ubiquinol oxidase subunit II: G432_16090, G432_20975.
* Links Ubiquinol and Ubiquinone. 2 Ubiquinol + Oxygen + 8 H+ <=> 2 Ubiquinone + 2 H2O + 8 H+ (R11335, EC 7.1.1.3). Catalysed by cytochrome o ubiquinol oxidase subunit II: G432_09105; cytochrome o ubiquinol oxidase subunit I: G432_09110.
